One subsystem of AGORA2 Staphylococcus epidermidis NIH05005, a genome-scale metabolic model of Staphylococcus epidermidis NIH05005, version 2.01: 4 reactions and 2 genes.

- Coniferaldehyde + H2O + NADP+ ⇌ Ferulate + 2 H+ + NADPH in the cytosol. Coniferyl aldehyde:NADP oxidoreductase, encoded by HMPREF9974_RS08240 or WP_002456468.1.
- Coniferaldehyde + H2O + NAD+ ⇌ Ferulate + 2 H+ + NADH in the cytosol. Coniferyl aldehyde:NAD oxidoreductase, encoded by WP_002456468.1 or HMPREF9974_RS08240.
- H2O + NADP+ + Sinapaldehyde ⇌ 2 H+ + NADPH + Sinapate in the cytosol. sinapoyl aldehyde:NADP oxidoreductase, encoded by HMPREF9974_RS08240 or WP_002456468.1.
- H2O + NAD+ + Sinapaldehyde ⇌ 2 H+ + NADH + Sinapate in the cytosol. sinapoyl aldehyde:NAD oxidoreductase, encoded by HMPREF9974_RS08240 or WP_002456468.1.

Genes: HMPREF9974_RS08240, WP_002456468.1

Subsystem: Phenylpropanoid biosynthesis